Ribosome - Campylobacter jejuni subsp. jejuni S3
KEGG pathway cjs03010
Organism: Campylobacter jejuni subsp. jejuni S3 (Prokaryotes > Bacteria > Campylobacterota > Campylobacter)
Genes are placed on KEGG's reference pathway by orthology. The organism may not use every step.
Class: Genetic Information Processing > Translation

Genes
* rrsA (CJS3_1808): 16S ribosomal RNA [K01977]
* rrsB (CJS3_1814): 16S ribosomal RNA [K01977]
* rrsC (CJS3_1827): 16S ribosomal RNA [K01977]
* rrlA (CJS3_1811): 23S ribosomal RNA [K01980]
* rrlB (CJS3_1817): 23S ribosomal RNA [K01980]
* rrlC (CJS3_1830): 23S ribosomal RNA [K01980]
* rrfA (CJS3_1812): 5S ribosomal RNA [K01985]
* rrfB (CJS3_1818): 5S ribosomal RNA [K01985]
* rrfC (CJS3_1831): 5S ribosomal RNA [K01985]
* rpsA (CJS3_0934): SSU ribosomal protein S1p [K02945]
* rpsB (CJS3_1224): SSU ribosomal protein S2p (SAe) [K02967]
* rpsC (CJS3_1779): SSU ribosomal protein S3p [K02982]
* rpsD (CJS3_1675): SSU ribosomal protein S4p [K02986]
* rpsE (CJS3_1768): SSU ribosomal protein S5p [K02988]
* rpsF (CJS3_1117): SSU ribosomal protein S6p [K02990]
* rpsG (CJS3_0483): SSU ribosomal protein S7p (S5e) [K02992]
* rpsH (CJS3_1771): SSU ribosomal protein S8p [K02994]
* rpsI (CJS3_1559): SSU ribosomal protein S9p [K02996]
* rpsJ (CJS3_1786): SSU ribosomal protein S10p [K02946]
* rpsK (CJS3_1674): SSU ribosomal protein S11p [K02948]
* rpsL (CJS3_0482): SSU ribosomal protein S12p (S23e) [K02950]
* rpsM (CJS3_1673): SSU ribosomal protein S13p/S18 [K02952]
* rpsN (CJS3_1772): SSU ribosomal protein S14p [K02954]
* rpsO (CJS3_0926): SSU ribosomal protein S15p (S13e) [K02956]
* rpsP (CJS3_0761): SSU ribosomal protein S16p [K02959]
* rpsQ (CJS3_1776): SSU ribosomal protein S17p [K02961]
* rpsR (CJS3_1119): SSU ribosomal protein S18p [K02963]
* rpsS (CJS3_1781): SSU ribosomal protein S19p [K02965]
* rpsT (CJS3_1692): SSU ribosomal protein S20p [K02968]
* rpsU (CJS3_0360): SSU ribosomal protein S21p [K02970]
* rplA (CJS3_0467): LSU ribosomal protein L1p (L10Ae) [K02863]
* rplB (CJS3_1782): LSU ribosomal protein L2p [K02886]
* rplC (CJS3_1785): LSU ribosomal protein L3p [K02906]
* rplD (CJS3_1784): LSU ribosomal protein L4p [K02926]
* rplE (CJS3_1773): LSU ribosomal protein L5p [K02931]
* rplF (CJS3_1770): LSU ribosomal protein L6p [K02933]
* rplI (CJS3_0655): LSU ribosomal protein L9p [K02939]
* rplJ (CJS3_0468): LSU ribosomal protein L10p (P0) [K02864]
* rplK (CJS3_0466): LSU ribosomal protein L11p (L12e) [K02867]
* rplL (CJS3_0469): LSU ribosomal protein L7/L12 (L23e) [K02935]
* rplM (CJS3_1560): LSU ribosomal protein L13p [K02871]
* rplN (CJS3_1775): LSU ribosomal protein L14p [K02874]
* rplO (CJS3_1767): LSU ribosomal protein L15p [K02876]
* rplP (CJS3_1778): LSU ribosomal protein L16p [K02878]
* CJS3_1677: LSU ribosomal protein L17p [K02879]
* rplR (CJS3_1769): LSU ribosomal protein L18p [K02881]
* rplS (CJS3_0765): LSU ribosomal protein L19p [K02884]
* rplT (CJS3_0234): LSU ribosomal protein L20p [K02887]
* rplU (CJS3_0093): LSU ribosomal protein L21p [K02888]
* rplV (CJS3_1780): LSU ribosomal protein L22p [K02890]
* rplW (CJS3_1783): LSU ribosomal protein L23p [K02892]
* rplX (CJS3_1774): LSU ribosomal protein L24p [K02895]
* rplY (CJS3_0297): LSU ribosomal protein L25p [K02897]
* rpmA (CJS3_0094): LSU ribosomal protein L27p [K02899]
* rpmB (CJS3_0442): LSU ribosomal protein L28p [K02902]
* rpmC (CJS3_1777): LSU ribosomal protein L29p [K02904]
* rpmE (CJS3_0154): LSU ribosomal protein L31p [K02909]
* rpmF (CJS3_0316): LSU ribosomal protein L32p [K02911]
* rpmG (CJS3_0463): LSU ribosomal protein L33p [K02913]
* rpmH (CJS3_1005): LSU ribosomal protein L34p [K02914]
* rpmI (CJS3_0233): LSU ribosomal protein L35p [K02916]
* rpmJ (CJS3_1672): LSU ribosomal protein L36p [K02919]
